Metabolic pathways - Solanum pennellii (part 12 of 14)
KEGG pathway spen01100
Organism: Solanum pennellii (Eukaryotes > Plants > Eudicots > Nightshade family)
The steps and any description are KEGG's general ones. This genome's genes are matched to them by orthology.

## Further reactions
  Propanoate <=> Propanoyl-CoA. ATP + Propanoate + CoA <=> AMP + Diphosphate + Propanoyl-CoA (R00925, EC 6.2.1.1). Catalysed by acetyl-CoA synthetase: 107011100, 107024319.
  D-Tagatose 6-phosphate <=> D-Tagatose 1,6-bisphosphate. D-Tagatose 6-phosphate + ATP <=> D-Tagatose 1,6-bisphosphate + ADP (R03236, EC 2.7.1.11). Catalysed by 6-phosphofructokinase 1: 107003204, 107007106, 107014614, 107015665, 107017008, 107018224, 107024204, 107027909.
  D-Tagatose 6-phosphate <=> D-Tagatose 1,6-bisphosphate. CTP + D-Tagatose 6-phosphate <=> CDP + D-Tagatose 1,6-bisphosphate (R03237, EC 2.7.1.11). Catalysed by 6-phosphofructokinase 1: 107003204, 107007106, 107014614, 107015665, 107017008, 107018224, 107024204, 107027909.
  D-Tagatose 6-phosphate <=> D-Tagatose 1,6-bisphosphate. UTP + D-Tagatose 6-phosphate <=> UDP + D-Tagatose 1,6-bisphosphate (R03238, EC 2.7.1.11). Catalysed by 6-phosphofructokinase 1: 107003204, 107007106, 107014614, 107015665, 107017008, 107018224, 107024204, 107027909.
  D-Tagatose 6-phosphate <=> D-Tagatose 1,6-bisphosphate. ITP + D-Tagatose 6-phosphate <=> IDP + D-Tagatose 1,6-bisphosphate (R03239, EC 2.7.1.11). Catalysed by 6-phosphofructokinase 1: 107003204, 107007106, 107014614, 107015665, 107017008, 107018224, 107024204, 107027909.
  D-myo-Inositol 1,4,5-trisphosphate <=> 1D-myo-Inositol 1,4-bisphosphate. D-myo-Inositol 1,4,5-trisphosphate + H2O <=> 1D-myo-Inositol 1,4-bisphosphate + Orthophosphate (R03394, EC 3.1.3.56). Catalysed by type I inositol polyphosphate 5-phosphatase IP5P1/2: 107028804, 107029108.
  1D-myo-Inositol 1,4-bisphosphate <=> myo-Inositol 4-phosphate. 1D-myo-Inositol 1,4-bisphosphate + H2O <=> myo-Inositol 4-phosphate + Orthophosphate (R03393, EC 3.1.3.57). Catalysed by 3'(2'), 5'-bisphosphate nucleotidase / inositol polyphosphate 1-phosphatase: 107020572.
  myo-Inositol 4-phosphate <=> myo-Inositol. myo-Inositol 4-phosphate + H2O <=> myo-Inositol + Orthophosphate (R01186, EC 3.1.3.25). Catalysed by myo-inositol-1(or 4)-monophosphatase: 107011112; inositol-phosphate phosphatase / L-galactose 1-phosphate phosphatase: 107002996, 107014064, 107016217; inositol-phosphate phosphatase / L-galactose 1-phosphate phosphatase / histidinol-phosphatase: 107004365, 107025374.
  D-myo-Inositol 1,4,5-trisphosphate <=> 1D-myo-Inositol 1,3,4,5-tetrakisphosphate. 1D-myo-Inositol 1,3,4,5-tetrakisphosphate + H2O <=> D-myo-Inositol 1,4,5-trisphosphate + Orthophosphate (R03434, EC 3.1.3.62). Catalysed by multiple inositol-polyphosphate phosphatase / 2,3-bisphosphoglycerate 3-phosphatase: 107020361, 107021472.
  1D-myo-Inositol 1,3,4,5-tetrakisphosphate <=> 1D-myo-Inositol 1,3,4-trisphosphate. ATP + 1D-myo-Inositol 1,3,4-trisphosphate <=> ADP + 1D-myo-Inositol 1,3,4,5-tetrakisphosphate (R03428, EC 2.7.1.159). Catalysed by inositol-1,3,4-trisphosphate 5/6-kinase / inositol-tetrakisphosphate 1-kinase: 107005342, 107013010, 107013860, 107015624, 107021629, 107026836, 107027164; inositol-1,3,4-trisphosphate 5/6-kinase: 107026871.
  D-myo-Inositol 1,4,5-trisphosphate <=> 1D-myo-Inositol 1,4,5,6-tetrakisphosphate. ATP + D-myo-Inositol 1,4,5-trisphosphate <=> ADP + 1D-myo-Inositol 1,4,5,6-tetrakisphosphate (R05800, EC 2.7.1.151). Catalysed by inositol-polyphosphate multikinase: 107007208, 107012961.
  1D-myo-Inositol 1,4,5,6-tetrakisphosphate <=> 1D-myo-Inositol 1,3,4,5,6-pentakisphosphate. ATP + 1D-myo-Inositol 1,4,5,6-tetrakisphosphate <=> ADP + 1D-myo-Inositol 1,3,4,5,6-pentakisphosphate (R05801, EC 2.7.1.151). Catalysed by inositol-polyphosphate multikinase: 107007208, 107012961.
  1D-myo-Inositol 3-phosphate <=> myo-Inositol. ATP + myo-Inositol <=> ADP + 1D-myo-Inositol 3-phosphate (R07279, EC 2.7.1.64). Catalysed by 1D-myo-inositol 3-kinase: 107021550.
  Agmatine <=> N-Carbamoylputrescine. Agmatine + H2O <=> N-Carbamoylputrescine + Ammonia (R01416, EC 3.5.3.12). Catalysed by agmatine deiminase: 107005358.
  N-Carbamoylputrescine <=> Putrescine. N-Carbamoylputrescine + H2O <=> Putrescine + CO2 + Ammonia (R01152, EC 3.5.1.53). Catalysed by N-carbamoylputrescine amidase: 107005133.
  4-Aminobutyraldehyde <=> 4-Aminobutanoate. 4-Aminobutyraldehyde + NADP+ + H2O <=> 4-Aminobutanoate + NADPH + H+ (R01986, EC 1.2.1.3). Catalysed by aldehyde dehydrogenase (NAD+): 107007514, 107008134, 107008790, 107011414, 107011716, 107014538, 107018675, 107023702, 107028772; aldehyde dehydrogenase family 7 member A1: 107014931.
  4-Aminobutyraldehyde <=> 4-Aminobutanoate. 4-Aminobutyraldehyde + NAD+ + H2O <=> 4-Aminobutanoate + NADH + H+ (R02549, EC 1.2.1.3). Catalysed by aldehyde dehydrogenase (NAD+): 107007514, 107008134, 107008790, 107011414, 107011716, 107014538, 107018675, 107023702, 107028772; aldehyde dehydrogenase family 7 member A1: 107014931.
  Putrescine <=> N-Methylputrescine. S-Adenosyl-L-methionine + Putrescine <=> S-Adenosyl-L-homocysteine + N-Methylputrescine (R01153, EC 2.1.1.53). Catalysed by putrescine N-methyltransferase: 107022573, 107028024.
  N-Methylputrescine <=> 1-Methylpyrrolinium. N-Methylputrescine + Oxygen + H+ <=> 1-Methylpyrrolinium + Hydrogen peroxide + Ammonia (R04027, EC 1.4.3.21). Catalysed by primary-amine oxidase: 107012994, 107020357, 107022669, 107027112, 107028398, 107030474, 107030611.
  Spermidine <=> 1,3-Diaminopropane + 4-Aminobutyraldehyde. Spermidine + Oxygen + H2O <=> 1,3-Diaminopropane + 4-Aminobutyraldehyde + Hydrogen peroxide (R01914, EC 1.5.3.14). Catalysed by polyamine oxidase: 107009669.
  Spermidine <=> Putrescine. Spermidine + Oxygen + H2O <=> Putrescine + 3-Aminopropanal + Hydrogen peroxide (R09077, EC 1.5.3.17). Catalysed by polyamine oxidase: 107007559, 107011311, 107012957, 107026194.
  3,4-Dihydroxymandelaldehyde <=> 3,4-Dihydroxyphenylethyleneglycol. 3,4-Dihydroxyphenylethyleneglycol + NAD+ <=> 3,4-Dihydroxymandelaldehyde + NADH + H+ (R04880, EC 1.1.1.1). Catalysed by alcohol dehydrogenase: 107021143, 107026678, 107031985; S-(hydroxymethyl)glutathione dehydrogenase / alcohol dehydrogenase: 107002967, 107005347, 107012913, 107015605, 107017212, 107017227, 107017243, 107031395; alcohol dehydrogenase class-P: 107021143, 107026678, 107031985, 107016240, 107021607.
  9-cis-Violaxanthin <=> 9'-cis-Neoxanthin (R06951, EC 5.3.99.9). Catalysed by neoxanthin synthase: 107023247.
  L-Glutamate 5-semialdehyde <=> L-Glutamate. L-Glutamate 5-semialdehyde + NAD+ + H2O <=> L-Glutamate + NADH + H+ (R00245, EC 1.2.1.88). Catalysed by 1-pyrroline-5-carboxylate dehydrogenase: 107023514.
  3'-Phosphoadenylyl sulfate <=> Adenylyl sulfate. 3'-Phosphoadenylyl sulfate + H2O <=> Adenylyl sulfate + Orthophosphate (R00508, EC 3.1.3.7). Catalysed by 3'(2'), 5'-bisphosphate nucleotidase: 107005586, 107011104, 107011107, 107012044; 3'(2'), 5'-bisphosphate nucleotidase / inositol polyphosphate 1-phosphatase: 107020572.
  alpha-D-Galactose 1-phosphate <=> UDP-alpha-D-galactose. UTP + alpha-D-Galactose 1-phosphate <=> Diphosphate + UDP-alpha-D-galactose (R00502, EC 2.7.7.64). Catalysed by UDP-sugar pyrophosphorylase: 107018439.
  UDP-L-arabinose <=> UDP-L-arabinofuranose (R09009, EC 5.4.99.30). Catalysed by reversibly glycosylated polypeptide / UDP-arabinopyranose mutase: 107009632, 107011640, 107012787, 107013821, 107013848, 107017916, 107018057, 107020722.
  Arabinan <=> L-Arabinose. Arabinan + H2O <=> Arabinan + L-Arabinose (R01762, EC 3.2.1.55). Catalysed by alpha-L-arabinofuranosidase: 107002409, 107032580.
  UDP-D-galacturonate <=> Pectin. n UDP-D-galacturonate <=> n UDP + Pectin (R05191, EC 2.4.1.43). Catalysed by alpha-1,4-galacturonosyltransferase: 107002451, 107002634, 107005549, 107006505, 107007965, 107011668, 107015432, 107017714, 107018431, 107023399, 107026558, 107029536.
  Lactose <=> alpha-D-Glucose + D-Galactose. Lactose + H2O <=> alpha-D-Glucose + D-Galactose (R01678, EC 3.2.1.23). Catalysed by beta-galactosidase: 107028581; beta-galactosidase: 107023295.
  UDP-alpha-D-galactose <=> alpha-D-Galactosyl-(1->3)-1D-myo-inositol. UDP-alpha-D-galactose + myo-Inositol <=> UDP + alpha-D-Galactosyl-(1->3)-1D-myo-inositol (R01192, EC 2.4.1.123). Catalysed by inositol 3-alpha-galactosyltransferase: 107009709, 107010377, 107010691, 107015344.
  alpha-D-Galactosyl-(1->3)-1D-myo-inositol <=> Raffinose. alpha-D-Galactosyl-(1->3)-1D-myo-inositol + Sucrose <=> myo-Inositol + Raffinose (R02411, EC 2.4.1.82). Catalysed by raffinose synthase: 107011548, 107014142, 107014380, 107025889, 107026434.
  Raffinose <=> Sucrose. Raffinose + H2O <=> D-Galactose + Sucrose (R01103, EC 3.2.1.22). Catalysed by alpha-galactosidase: 107012552, 107015933, 107021283.
  Raffinose <=> Melibiose. Raffinose + H2O <=> Melibiose + D-Fructose (R02410, EC 3.2.1.26). Catalysed by beta-fructofuranosidase: 107001658, 107001722, 107014529, 107015392, 107023333, 107027292, 107029530, 107029797, 107031998, 107032067, 107032409; beta-fructofuranosidase: 107004475, 107004811, 107005081, 107008289, 107009180, 107009789, 107017758, 107023569.
  Melibiose <=> D-Glucose. Melibiose + H2O <=> D-Galactose + D-Glucose (R01101, EC 3.2.1.22). Catalysed by alpha-galactosidase: 107012552, 107015933, 107021283.
  Raffinose <=> Stachyose. alpha-D-Galactosyl-(1->3)-1D-myo-inositol + Raffinose <=> myo-Inositol + Stachyose (R03418, EC 2.4.1.67). Catalysed by stachyose synthetase: 107029126.
  Stachyose <=> D-Gal alpha 1->6D-Gal alpha 1->6D-Glucose. Stachyose + H2O <=> D-Gal alpha 1->6D-Gal alpha 1->6D-Glucose + D-Fructose (R03635, EC 3.2.1.26). Catalysed by beta-fructofuranosidase: 107001658, 107001722, 107014529, 107015392, 107023333, 107027292, 107029530, 107029797, 107031998, 107032067, 107032409; beta-fructofuranosidase: 107004475, 107004811, 107005081, 107008289, 107009180, 107009789, 107017758, 107023569.
  D-Gal alpha 1->6D-Gal alpha 1->6D-Glucose <=> D-Galactose. D-Gal alpha 1->6D-Gal alpha 1->6D-Glucose + H2O <=> D-Galactose + Melibiose (R05549, EC 3.2.1.22). Catalysed by alpha-galactosidase: 107012552, 107015933, 107021283.
  Raffinose <=> Stachyose. Stachyose + H2O <=> Raffinose + D-Galactose (R03634, EC 3.2.1.22). Catalysed by alpha-galactosidase: 107012552, 107015933, 107021283.
  1-Alkyl-2-acylglycerol <=> 1-Alkyl-2-acylglycerophosphoethanolamine. CDP-ethanolamine + 1-Alkyl-2-acylglycerol <=> CMP + 1-Alkyl-2-acylglycerophosphoethanolamine (R06364, EC 2.7.8.1). Catalysed by ethanolaminephosphotransferase: 107019799.
  sn-Glycerol 3-phosphate <=> Glycerol. sn-Glycerol 3-phosphate + H2O <=> Glycerol + Orthophosphate (R00841, EC 3.1.3.21). Catalysed by (DL)-glycerol-3-phosphatase: 107032142.
  sn-Glycerol 3-phosphate <=> Glycerone phosphate. sn-Glycerol 3-phosphate + NAD+ <=> Glycerone phosphate + NADH + H+ (R00842, EC 1.1.1.8). Catalysed by glycerol-3-phosphate dehydrogenase (NAD+): 107008590, 107011536, 107015637, 107021074.
  sn-Glycerol 3-phosphate <=> Glycerol. ATP + Glycerol <=> ADP + sn-Glycerol 3-phosphate (R00847, EC 2.7.1.30). Catalysed by glycerol kinase: 107015452.
  sn-Glycerol 3-phosphate <=> Glycerone phosphate. sn-Glycerol 3-phosphate + FAD <=> Glycerone phosphate + FADH2 (R00848, EC 1.1.5.3). Catalysed by glycerol-3-phosphate dehydrogenase: 107004654.
  2-Acetyl-1-alkyl-sn-glycero-3-phosphocholine <=> 1-Organyl-2-lyso-sn-glycero-3-phosphocholine. Acetyl-CoA + 1-Organyl-2-lyso-sn-glycero-3-phosphocholine <=> CoA + 2-Acetyl-1-alkyl-sn-glycero-3-phosphocholine (R03437, EC 2.3.1.67). Catalysed by lysophosphatidylcholine acyltransferase / lyso-PAF acetyltransferase: 107007269, 107018261; lysophospholipid acyltransferase: 107007553, 107026684, 107028528.
  1-Organyl-2-lyso-sn-glycero-3-phosphocholine <=> 1-Radyl-2-acyl-sn-glycero-3-phosphocholine. Acyl-CoA + 1-Organyl-2-lyso-sn-glycero-3-phosphocholine <=> CoA + 1-Radyl-2-acyl-sn-glycero-3-phosphocholine (R03438, EC 2.3.1.23). Catalysed by lysophosphatidylcholine acyltransferase / lyso-PAF acetyltransferase: 107007269, 107018261.
  1-Organyl-2-lyso-sn-glycero-3-phosphocholine <=> 1-Radyl-2-acyl-sn-glycero-3-phosphocholine. 1-Radyl-2-acyl-sn-glycero-3-phosphocholine + H2O <=> 1-Organyl-2-lyso-sn-glycero-3-phosphocholine + Carboxylate (R07387, EC 3.1.1.4). Catalysed by secretory phospholipase A2: 107026493, 107026494; TAG lipase / steryl ester hydrolase / phospholipase A2 / LPA acyltransferase: 107002460, 107032516.
  1,2-Diacyl-sn-glycerol <=> Phosphatidate. ATP + 1,2-Diacyl-sn-glycerol <=> ADP + Phosphatidate (R02240, EC 2.7.1.107). Catalysed by diacylglycerol kinase (ATP): 107005858, 107007545, 107012310, 107020677, 107023134, 107025812, 107026376, 107031892.
  1,2-Diacyl-3-beta-D-galactosyl-sn-glycerol <=> 1,2-Diacyl-sn-glycerol. UDP-alpha-D-galactose + 1,2-Diacyl-sn-glycerol <=> UDP + 1,2-Diacyl-3-beta-D-galactosyl-sn-glycerol (R02691, EC 2.4.1.46). Catalysed by 1,2-diacylglycerol 3-beta-galactosyltransferase: 107007576, 107026350, 107028612.
  1,2-Diacyl-sn-glycerol <=> Triacylglycerol. Phospholipid + 1,2-Diacyl-sn-glycerol <=> Lysophospholipid + Triacylglycerol (R05333, EC 2.3.1.158). Catalysed by phospholipid:diacylglycerol acyltransferase: 107004164, 107014474, 107021662, 107022891, 107024408.
  1,2-Diacyl-3-beta-D-galactosyl-sn-glycerol <=> Digalactosyl-diacylglycerol. 1,2-Diacyl-3-beta-D-galactosyl-sn-glycerol + UDP-alpha-D-galactose <=> Digalactosyl-diacylglycerol + UDP (R04469, EC 2.4.1.241). Catalysed by digalactosyldiacylglycerol synthase: 107002635, 107007113, 107012280, 107032043.
  1,2-Diacyl-3-beta-D-galactosyl-sn-glycerol <=> 1,2-Diacyl-3-O-[beta-D-galactosyl-(1->6)-beta-D-galactosyl]-sn-glycerol. 2 1,2-Diacyl-3-beta-D-galactosyl-sn-glycerol <=> 1,2-Diacyl-3-O-[beta-D-galactosyl-(1->6)-beta-D-galactosyl]-sn-glycerol + 1,2-Diacyl-sn-glycerol (R04472, EC 2.4.1.184). Catalysed by galactolipid galactosyltransferase: 107006431.
  (6E)-8-Hydroxygeraniol <=> (6E)-8-Oxogeranial. (6E)-8-Hydroxygeraniol + 2 NADP+ <=> (6E)-8-Oxogeranial + 2 NADPH + 2 H+ (R08499, EC 1.1.1.324). Catalysed by 8-hydroxygeraniol dehydrogenase: 107003304, 107003351, 107003484, 107004699, 107004886.
  Geranyl diphosphate <=> (-)-Camphene. Geranyl diphosphate <=> (-)-Camphene + Diphosphate (R09972, EC 4.2.3.117). Catalysed by (-)-camphene/tricyclene/(4S)-limonene/myrcene synthase: 107012939, 107012948.
  delta-Carotene <=> epsilon-Carotene (R07840, EC 5.5.1.18). Catalysed by lycopene epsilon-cyclase: 107007293.
  3-(Methylthio)propanoate <=> 1,2-Dihydroxy-5-(methylthio)pent-1-en-3-one. 1,2-Dihydroxy-5-(methylthio)pent-1-en-3-one + Oxygen <=> 3-(Methylthio)propanoate + Formate + CO (R07363, EC 1.13.11.53). Catalysed by 1,2-dihydroxy-3-keto-5-methylthiopentene dioxygenase: 107031252, 107031798.
  Violaxanthin <=> Neoxanthin (R06948, EC 5.3.99.9). Catalysed by neoxanthin synthase: 107023247.
  Phytic acid <=> 1-Diphosinositol pentakisphosphate. ATP + Phytic acid <=> ADP + 1-Diphosinositol pentakisphosphate (R05799, EC 2.7.4.24). Catalysed by inositol-hexakisphosphate/diphosphoinositol-pentakisphosphate 1-kinase: 107011191, 107012572.
  5-PP-InsP5 <=> 1D-myo-Inositol 1,5-bis(diphosphate) 2,3,4,6-tetrakisphosphate. ATP + 5-PP-InsP5 <=> ADP + 1D-myo-Inositol 1,5-bis(diphosphate) 2,3,4,6-tetrakisphosphate (R08964, EC 2.7.4.24). Catalysed by inositol-hexakisphosphate/diphosphoinositol-pentakisphosphate 1-kinase: 107011191, 107012572.
  Pelargonidin <=> Pelargonidin 3-O-glucoside + UDP. Pelargonidin + UDP-glucose <=> Pelargonidin 3-O-glucoside + UDP (R06534, EC 2.4.1.115). Catalysed by anthocyanidin 3-O-glucosyltransferase: 107002755, 107025544.
  Lactosylceramide <=> Globotriaosylceramide. H2O + Globotriaosylceramide <=> D-Galactose + Lactosylceramide (R05961, EC 3.2.1.22). Catalysed by alpha-galactosidase: 107012552, 107015933, 107021283.
  Globotriaosylceramide <=> Globoside. H2O + Globoside <=> N-Acetyl-D-galactosamine + Globotriaosylceramide (R05963, EC 3.2.1.52). Catalysed by hexosaminidase: 107005002, 107014656, 107020636.
  Globoside <=> IV4-alpha-Gal-Gb4Cer. UDP-D-galactose + Globoside <=> UDP + IV4-alpha-Gal-Gb4Cer (R11376, EC 2.4.1.228). Catalysed by lactosylceramide 4-alpha-galactosyltransferase: 107001788, 107010967, 107029946.
  NORint <=> NOR2 antigen. UDP-D-galactose + NORint <=> UDP + NOR2 antigen (R11377, EC 2.4.1.228). Catalysed by lactosylceramide 4-alpha-galactosyltransferase: 107001788, 107010967, 107029946.
  GM2 <=> GM1. GM1 + H2O <=> GM2 + D-Galactose (R06010, EC 3.2.1.23). Catalysed by beta-galactosidase: 107023295.
  GM3 <=> GM2. GM2 + H2O <=> GM3 + N-Acetyl-D-galactosamine (R06004, EC 3.2.1.52). Catalysed by hexosaminidase: 107005002, 107014656, 107020636.
  Pectate <=> D-Galacturonate. Pectate + H2O <=> D-Galacturonate + Pectate (R01982, EC 3.2.1.15, 3.2.1.67). Catalysed by polygalacturonase: 107005897, 107006791, 107006806, 107006838, 107006848, 107006851, 107006874, 107006897, 107006899, 107006933, 107010753, 107010772, 107013827, 107016382, 107024781, 107026698, 107027437, 107028156, 107031038, 107032286, 114076376; galacturan 1,4-alpha-galacturonidase: 107001312, 107001957, 107005867, 107016662, 107019993, 107022765, 107025165, 107025284, 107025541, 107029783, 114076006.
  Pectate <=> 4-(4-Deoxy-alpha-D-gluc-4-enuronosyl)-D-galacturonate. Pectate <=> 4-(4-Deoxy-alpha-D-gluc-4-enuronosyl)-D-galacturonate + Pectate (R02361, EC 4.2.2.2). Catalysed by pectate lyase: 107005126, 107006434, 107009174, 107009438, 107009500, 107009501, 107010442, 107011196, 107012891, 107012980, 107013865, 107014417, 107015002, 107015953, 107016254, 107019829, 107020582, 107020664, 107021873, 107023224, 107023230, 107029237, 107029562, 107029626, 107031117.
  Phosphatidylethanolamine <=> Phosphatidate. Phosphatidylethanolamine + H2O <=> Ethanolamine + Phosphatidate (R02051, EC 3.1.4.4). Catalysed by phospholipase D1/2: 107001827, 107007662, 107007767, 107007945, 107009422, 107011333, 107012162, 107013926, 107015152, 107017607, 107023178, 107025851, 107027070, 107028403, 107029002, 107032676; phospholipase D3/4: 107026699.
  Phosphatidylethanolamine <=> Phosphatidylserine. Phosphatidylethanolamine + L-Serine <=> Phosphatidylserine + Ethanolamine (R07376, EC 2.7.8.29). Catalysed by phosphatidylserine synthase 2: 107015927, 107018619.
  CDP-diacylglycerol <=> Phosphatidylglycerophosphate. CDP-diacylglycerol + sn-Glycerol 3-phosphate <=> CMP + Phosphatidylglycerophosphate (R01801, EC 2.7.8.5). Catalysed by CDP-diacylglycerol---glycerol-3-phosphate 3-phosphatidyltransferase: 107015526, 107018367.
  Phosphatidylglycerophosphate <=> Phosphatidylglycerol. Phosphatidylglycerophosphate + H2O <=> Phosphatidylglycerol + Orthophosphate (R02029, EC 3.1.3.27). Catalysed by phosphatidylglycerophosphatase: 107007464, 107026344.
  CDP-diacylglycerol + Phosphatidylglycerol <=> Cardiolipin. Phosphatidylglycerol + CDP-diacylglycerol <=> Cardiolipin + CMP (R02030, EC 2.7.8.41). Catalysed by cardiolipin synthase (CMP-forming): 107032285.
  D-Glucose 6-phosphate <=> D-Glucose. ATP + D-Glucose <=> ADP + D-Glucose 6-phosphate (R00299, EC 2.7.1.1). Catalysed by hexokinase: 107003275, 107007676, 107009599, 107014676, 107018433, 107021200.
  D-Glucose 6-phosphate <=> D-Fructose 6-phosphate (R00771, EC 5.3.1.9). Catalysed by glucose-6-phosphate isomerase: 107007136.
  D-Glucose 6-phosphate <=> 1D-myo-Inositol 3-phosphate (R07324, EC 5.5.1.4). Catalysed by myo-inositol-1-phosphate synthase: 107017142, 107017862, 107020459.
  Lactosylceramide <=> Glucosylceramide. Lactosylceramide + H2O <=> Glucosylceramide + D-Galactose (R03355, EC 3.2.1.23). Catalysed by beta-galactosidase: 107028581; beta-galactosidase: 107023295.
  Lactosylceramide sulfate <=> Gangliotriaosylceramide-II3 sulfate. Gangliotriaosylceramide-II3 sulfate + H2O <=> Lactosylceramide sulfate + N-Acetyl-D-galactosamine (R12963, EC 3.2.1.52). Catalysed by hexosaminidase: 107005002, 107014656, 107020636.
  Glutathione <=> Cys-Gly. Glutathione + H2O <=> Cys-Gly + L-Glutamate (R00494, EC 3.4.19.13). Catalysed by gamma-glutamyltranspeptidase / glutathione hydrolase / leukotriene-C4 hydrolase: 107007403, 107019015.
  Cys-Gly <=> Glycine + L-Cysteine. Cys-Gly + H2O <=> L-Cysteine + Glycine (R00899, EC 3.4.11.1, 3.4.11.2). Catalysed by leucyl aminopeptidase: 107005617, 107005629, 107007191; aminopeptidase N: 107028384.
  Glutathione <=> (5-L-Glutamyl)-L-amino acid. Glutathione + L-Amino acid <=> Cys-Gly + (5-L-Glutamyl)-L-amino acid (R01262, EC 2.3.2.2). Catalysed by gamma-glutamyltranspeptidase / glutathione hydrolase / leukotriene-C4 hydrolase: 107007403, 107019015.
  (5-L-Glutamyl)-L-amino acid <=> 5-Oxoproline. (5-L-Glutamyl)-L-amino acid <=> 5-Oxoproline + L-Amino acid (R03749, EC 4.3.2.9). Catalysed by gamma-glutamylcyclotransferase, plant: 107003194, 107005374, 107026636.
  Glutathione <=> R-S-Glutathione. RX + Glutathione <=> Halide + R-S-Glutathione (R03522, EC 2.5.1.18). Catalysed by glutathione S-transferase: 107001778, 107001994, 107002283, 107005278, 107005591, 107006427, 107006428, 107006432, 107006652, 107006720, 107006732, 107006808, 107006915, 107007458, 107008460, 107008877, 107010531, 107010995, 107011626, 107013143, 107013156, 107013630, 107014106, 107018308, 107019535, 107019961, 107023454, 107023720, 107024301, 107024338, 107025523, 107025609, 107025904, 107025905, 107026068, 107026069, 107028498, 107028500, 107029376, 107029498, 107029933, 107030021, 107030621, 107030623, 107030723, 107030761, 107030773, 107030794, 107030829, 107031327, 107031328, 107031330, 107031332, 107031333, 107031786, 107031787, 107031791, 107031792, 107031793, 107031794, 107032377, 107032464, 114073942, 114075997; glutathione dehydrogenase/transferase: 107004866, 107020618.
  R-S-Glutathione <=> R-S-Cysteinylglycine. R-S-Glutathione + H2O <=> R-S-Cysteinylglycine + L-Glutamate (R03916, EC 2.3.2.2). Catalysed by gamma-glutamyltranspeptidase / glutathione hydrolase / leukotriene-C4 hydrolase: 107007403, 107019015.
  R-S-Cysteinylglycine <=> S-Substituted L-cysteine. R-S-Cysteinylglycine + H2O <=> S-Substituted L-cysteine + Glycine (R04951, EC 3.4.11.1, 3.4.11.2). Catalysed by leucyl aminopeptidase: 107005617, 107005629, 107007191; aminopeptidase N: 107028384.
  Glutathione disulfide <=> Glutathione. 2 Glutathione + NADP+ <=> Glutathione disulfide + NADPH + H+ (R00115, EC 1.8.1.7). Catalysed by glutathione reductase (NADPH): 107031132, 107031213.
  Glutathione disulfide <=> Glutathione. Hydrogen peroxide + 2 Glutathione <=> Glutathione disulfide + 2 H2O (R00274, EC 1.11.1.9). Catalysed by glutathione peroxidase: 107005688, 107021052, 107028087, 107028642, 107028836.
  Glutathione disulfide <=> Glutathione. 2 Glutathione + ROOH <=> Glutathione disulfide + H2O + ROH (R12578, EC 1.11.1.27). Catalysed by peroxiredoxin 6: 107013901.
  Paragloboside <=> IV4Gala-nLc4-Cer. UDP-D-galactose + Paragloboside <=> UDP + IV4Gala-nLc4-Cer (R11375, EC 2.4.1.228). Catalysed by lactosylceramide 4-alpha-galactosyltransferase: 107001788, 107010967, 107029946.
  Dolichyl diphosphate <=> Dolichyl phosphate. Dolichyl diphosphate + H2O <=> Dolichyl phosphate + Orthophosphate (R01004, EC 3.6.1.43). Catalysed by dolichyldiphosphatase: 107031753.
  Peptide <=> L-Proline. Peptide + H2O <=> L-Proline + Peptide (R00135, EC 3.4.11.5). Catalysed by proline iminopeptidase: 107002963.
  Pyridoxal <=> Pyridoxal phosphate. Pyridoxal phosphate + H2O <=> Pyridoxal + Orthophosphate (R00173, EC 3.1.3.74). Catalysed by pyridoxal phosphate phosphatase PHOSPHO2: 107012413, 107014044, 107022735, 107022747, 107022852, 107024218.
  P1,P3-Bis(5'-adenosyl) triphosphate <=> ADP. P1,P3-Bis(5'-adenosyl) triphosphate + H2O <=> ADP + AMP (R00187, EC 3.6.1.29). Catalysed by bis(5'-adenosyl)-triphosphatase: 107030051.
  L-Asparagine <=> L-Aspartate. L-Asparagine + H2O <=> L-Aspartate + Ammonia (R00485, EC 3.5.1.1). Catalysed by L-asparaginase / beta-aspartyl-peptidase: 107014645, 107016092, 107021407.
  Formamide <=> Ammonia. Formamide + H2O <=> Formate + Ammonia (R00524, EC 3.5.1.49). Catalysed by formamidase: 107011137.
  L-Asparagine <=> L-Aspartate. ATP + L-Aspartate + L-Glutamine + H2O <=> AMP + Diphosphate + L-Asparagine + L-Glutamate (R00578, EC 6.3.5.4). Catalysed by asparagine synthase (glutamine-hydrolysing): 107018117, 107023391.
  ITP <=> IDP. ITP + H2O <=> IDP + Orthophosphate (R00719, EC 3.6.1.5). Catalysed by apyrase: 107020755; apyrase: 107007410, 107008956, 107010762, 107028796, 107030775.
  IDP <=> IMP. IDP + H2O <=> IMP + Orthophosphate (R00961, EC 3.6.1.5). Catalysed by apyrase: 107020755; apyrase: 107007410, 107008956, 107010762, 107028796, 107030775.
  ITP <=> IMP. ITP + H2O <=> IMP + Diphosphate (R00720, EC 3.6.1.66). Catalysed by XTP/dITP diphosphohydrolase: 107031118.
  ITP <=> IDP. ATP + IDP <=> ADP + ITP (R00722, EC 2.7.4.6). Catalysed by nucleoside-diphosphate kinase: 107008143, 107015137, 107023589, 107027238.
  Ethanol <=> Acetaldehyde. Ethanol + NADP+ <=> Acetaldehyde + NADPH + H+ (R00746, EC 1.1.1.2). Catalysed by alcohol dehydrogenase (NADP+): 107029195, 107030686.
  Ethanol <=> Acetaldehyde. Ethanol + NAD+ <=> Acetaldehyde + NADH + H+ (R00754, EC 1.1.1.1). Catalysed by alcohol dehydrogenase: 107021143, 107026678, 107031985; S-(hydroxymethyl)glutathione dehydrogenase / alcohol dehydrogenase: 107002967, 107005347, 107012913, 107015605, 107017212, 107017227, 107017243, 107031395; alcohol dehydrogenase class-P: 107021143, 107026678, 107031985, 107016240, 107021607.
  2-(alpha-Hydroxyethyl)thiamine diphosphate <=> Acetaldehyde. Acetaldehyde + Thiamin diphosphate <=> 2-(alpha-Hydroxyethyl)thiamine diphosphate (R00755, EC 4.1.1.1). Catalysed by pyruvate decarboxylase: 107009317, 107022972, 107032099.
  Sucrose 6'-phosphate <=> UDP-glucose. UDP-glucose + D-Fructose 6-phosphate <=> UDP + Sucrose 6'-phosphate (R00766, EC 2.4.1.14). Catalysed by sucrose-phosphate synthase: 107004626, 107025839, 107028888, 107031272.
  D-Sorbitol <=> D-Fructose. D-Sorbitol + NAD+ <=> D-Fructose + NADH + H+ (R00875, EC 1.1.1.14). Catalysed by L-iditol 2-dehydrogenase: 107007808, 107022233.
  Dolichyl phosphate D-mannose <=> GDP-mannose + Dolichyl phosphate. GDP-mannose + Dolichyl phosphate <=> GDP + Dolichyl phosphate D-mannose (R01009, EC 2.4.1.83). Catalysed by dolichol-phosphate mannosyltransferase: 107017898; dolichol phosphate-mannose biosynthesis regulatory protein: 107013308, 107023356, 107029085; dolichol-phosphate mannosyltransferase subunit 3: 107014174.
  D-Ribose <=> D-Ribose 5-phosphate. ATP + D-Ribose <=> ADP + D-Ribose 5-phosphate (R01051, EC 2.7.1.15). Catalysed by ribokinase: 107025986.
  ADP-ribose <=> D-Ribose 5-phosphate. ADP-ribose + H2O <=> AMP + D-Ribose 5-phosphate (R01054, EC 3.6.1.13, 3.6.1.53). Catalysed by manganese-dependent ADP-ribose/CDP-alcohol diphosphatase: 107012378; ADP-ribose/FAD diphosphatase: 107014865.
  L-Asparagine <=> 3-Cyano-L-alanine. L-Asparagine <=> 3-Cyano-L-alanine + H2O (R01267, EC 3.5.5.4, 4.2.1.65). Catalysed by beta-cyano-L-alanine hydratase/nitrilase: 107004945.
  Nicotinamide-beta-riboside <=> Nicotinamide. Nicotinamide-beta-riboside + H2O <=> Nicotinamide + D-Ribose (R01273, EC 3.2.2.3). Catalysed by uridine nucleosidase: 107007587, 107031409.
  2-Oxosuccinamate <=> Oxaloacetate. 2-Oxosuccinamate + H2O <=> Oxaloacetate + Ammonia (R00348, EC 3.5.1.3). Catalysed by omega-amidase: 107023665, 107026407, 107028788.
  Acyl-[acyl-carrier protein] <=> trans-2,3-Dehydroacyl-[acyl-carrier protein]. Acyl-[acyl-carrier protein] + NADP+ <=> trans-2,3-Dehydroacyl-[acyl-carrier protein] + NADPH + H+ (R01404, EC 1.3.1.10, 1.3.1.-). Catalysed by enoyl-[acyl-carrier protein] reductase I: 107002777, 107008304; mitochondrial enoyl-[acyl-carrier protein] reductase / trans-2-enoyl-CoA reductase: 107002927, 107004307, 107005794.
  1,4-beta-D-Xylan <=> D-Xylose. D-Xylose + 1,4-beta-D-Xylan <=> 1,4-beta-D-Xylan + H2O (R01433, EC 3.2.1.37). Catalysed by xylan 1,4-beta-xylosidase: 107002795, 107032539.
  D-Xylose <=> D-Xylulose (R01432, EC 5.3.1.5). Catalysed by xylose isomerase: 107026431.
